AGORA2 Campylobacter jejuni subsp jejuni P110B: Phenylalanine metabolism
Organism: Campylobacter jejuni subsp jejuni P110B
11 reactions and 14 genes.

1. 3-deoxy-D-arabino-heptulosonate 7-phosphate synthetase, EC 4.1.2.15
   D-Erythrose 4-phosphate + H2O + Phosphoenolpyruvate => 2-Dehydro-3-deoxy-D-arabino-heptonate 7-phosphate + phosphate  (cytosol)
   Genes: unknown genes and CJJP110B_RS0106345

2. 3-dehydroquinate synthase, EC 4.2.3.4
   2-Dehydro-3-deoxy-D-arabino-heptonate 7-phosphate => 3-Dehydroquinate + phosphate  (cytosol)
   Genes: CJJP110B_RS0103070 or WP_002868670.1

3. 3-dehydroquinate dehydratase, irreversible, EC 4.2.1.10
   3-Dehydroquinate => 3-Dehydroshikimate + H2O  (cytosol)
   Genes: CJJP110B_RS0105660 or WP_002852001.1

4. shikimate dehydrogenase, EC 1.1.1.25
   3-Dehydroshikimate + H+ + NADPH <=> NADP+ + Shikimate  (cytosol)
   Genes: CJJP110B_RS0106835 or WP_002858718.1

5. shikimate kinase, EC 2.7.1.71
   ATP + Shikimate => ADP + H+ + Shikimate 5-phosphate  (cytosol)
   Genes: 885273.3.1332_1.peg

6. 3-phosphoshikimate 1-carboxyvinyltransferase, EC 2.5.1.19
   Phosphoenolpyruvate + Shikimate 5-phosphate <=> 5-O-(1-Carboxyvinyl)-3-phosphoshikimate + phosphate  (cytosol)
   Genes: 885273.3.481_6.peg

7. chorismate synthase, EC 4.2.3.5
   5-O-(1-Carboxyvinyl)-3-phosphoshikimate => chorismate + phosphate  (cytosol)
   Genes: 885273.3.72_9.peg

8. chorismate mutase, EC 5.4.99.5
   chorismate => Prephenate  (cytosol)
   Genes: 885273.3.1404_10_13.peg

9. L-arogenate:2-oxoglutarate aminotransferase, EC 2.6.1.57
   L-Arogenate + Oxaloacetate <=> L-aspartate + Prephenate  (cytosol)
   Genes: 885273.3.1403_17_20.peg or 885273.3.1403_17_20.peg or 885273.3.1640_21.peg or 885273.3.358_21.peg

10. prephenate dehydratase, EC 4.2.1.51
   H+ + Prephenate => CO2 + H2O + keto-phenylpyruvate  (cytosol)
   Genes: 885273.3.1404_10_13.peg

11. Phenylalanine Transaminase, EC 2.6.1.1, 2.6.1.42, 2.6.1.5, 2.6.1.57, 2.6.1.58, 2.6.1.9
   2-Oxoglutarate + L-phenylalanine <=> L-glutamate + keto-phenylpyruvate  (cytosol)
   Genes: 885273.3.1403_17_20.peg or 885273.3.1403_17_20.peg or 885273.3.1640_21.peg or 885273.3.358_21.peg